Reactions with no subsystem in an organism or community that the file does not name (part 3 of 5)
Subsystem of model_updatedBiggDatabase (BioSystemsUM/bit-analysis), a genome-scale metabolic model of an organism or community that the file does not name. It holds 699 reactions and 354 genes.

264. h2o c+o2 c+pyam5p c→h2o2 c+nh4 c+pydx5p c (PYAM5PO__cytop), EC 1.4.3.5
   pyam5p c Pyridoxamine 5'-phosphate + h2o c H2O H2O + o2 c O2 O2 → h2o2 c Hydrogen peroxide + pydx5p c Pyridoxal 5'-phosphate + nh4 c Ammonium  (cytosol)
   Genes: YP_177957

265. atp c+co2 c+nh4 c→adp c+cbp c+2.0h c (CBMKr_copy1__cytop), EC 2.7.2.2
   co2 c CO2 CO2 + atp c ATP C10H12N5O13P3 + nh4 c Ammonium → adp c ADP C10H12N5O10P2 + 2 h c H+ + cbp c Carbamoyl phosphate  (cytosol)

266. 3ohdcoa c+h c+nadh c⇌3hhdcoa c+nad c (HACD7__cytop), EC 1.1.1.211, 1.1.1.35
   h c H+ + nadh c Nicotinamide adenine dinucleotide - reduced + 3ohdcoa c 3-Oxohexadecanoyl-CoA ⇌ 3hhdcoa c (S)-3-Hydroxyhexadecanoyl-CoA + nad c Nicotinamide adenine dinucleotide  (cytosol)
   Genes: YP_178004

267. 3hhdcoa c⇌h2o c+hdd2coa c (ECOAH7__cytop), EC 4.2.1.17, 4.2.1.74
   3hhdcoa c (S)-3-Hydroxyhexadecanoyl-CoA ⇌ h2o c H2O H2O + hdd2coa c Trans-Hexadec-2-enoyl-CoA  (cytosol)
   Genes: YP_178004

268. hdcoa c⇌hdd2coa c (CTECOAI7_copy1__cytop), EC 5.3.3.8
   hdcoa c Hexadecenoyl-CoA (n-C16:1CoA) ⇌ hdd2coa c Trans-Hexadec-2-enoyl-CoA  (cytosol)
   Genes: YP_178004

269. 3hhdcoa c+nad c→3ohdcoa c+h c+nadh c (HACD7i__cytop), EC 1.1.1.211, 1.1.1.35
   3hhdcoa c (S)-3-Hydroxyhexadecanoyl-CoA + nad c Nicotinamide adenine dinucleotide → h c H+ + nadh c Nicotinamide adenine dinucleotide - reduced + 3ohdcoa c 3-Oxohexadecanoyl-CoA  (cytosol)
   Genes: YP_178004

270. accoa c+tdcoa c⇌3ohdcoa c+coa c (ACACT7r__cytop), EC 2.3.1.9, 2.3.1.155, 2.3.1.16
   accoa c Acetyl-CoA + tdcoa c Tetradecanoyl-CoA (n-C14:0CoA) ⇌ 3ohdcoa c 3-Oxohexadecanoyl-CoA + coa c Coenzyme A  (cytosol)
   Genes: NP_215200 or NP_216736 or NP_218141 or YP_177985 or NP_214930 or NP_215087

271. atp c+coa c+crn D c→adp c+crnDcoa c+pi c (CRNDCAL2__cytop)
   crn D c D-Carnitine + atp c ATP C10H12N5O13P3 + coa c Coenzyme A → pi c Phosphate + adp c ADP C10H12N5O10P2 + crnDcoa c D-carnitinyl-CoA  (cytosol)
   Genes: NP_214546 or NP_215958 or NP_216312 or NP_216373 or NP_216580 or NP_216662 or NP_218150

272. pep c+skm5p c⇌3psme c+pi c (PSCVT__cytop), EC 2.5.1.19
   skm5p c Shikimate 5-phosphate + pep c Phosphoenolpyruvate ⇌ pi c Phosphate + 3psme c 5-O-(1-Carboxyvinyl)-3-phosphoshikimate  (cytosol)
   Genes: YP_177891

273. 3psme c→chor c+pi c (CHORS__cytop), EC 4.2.3.5
   3psme c 5-O-(1-Carboxyvinyl)-3-phosphoshikimate → pi c Phosphate + chor c Chorismate  (cytosol)
   Genes: NP_217711

274. chor c+gln L c→4adcho c+glu L c (ADCS__cytop), EC 2.6.1.85
   chor c Chorismate + gln L c L-Glutamine → 4adcho c 4-amino-4-deoxychorismate + glu L c L-Glutamate  (cytosol)
   Genes: NP_215650 and NP_215427

275. akg c+ile L c⇌3mop c+glu L c (ILETA__cytop), EC 2.6.1.42
   akg c 2-Oxoglutarate + ile L c L-Isoleucine ⇌ glu L c L-Glutamate + 3mop c (S)-3-Methyl-2-oxopentanoate  (cytosol)
   Genes: NP_215451

276. 3mop c+h c→co2 c+2mbald c (3MOPDC__cytop), EC 4.1.1.72
   h c H+ + 3mop c (S)-3-Methyl-2-oxopentanoate → 2mbald c 2 methylbutyraldehyde C5H10O + co2 c CO2 CO2  (cytosol)

277. akg c+h c+al26da c⇌glu L c+acamoxm c (ADPTA__cytop)
   akg c 2-Oxoglutarate + h c H+ + al26da c N6 Acetyl LL 2 6 diaminoheptanedioate ⇌ glu L c L-Glutamate + acamoxm c N Acetyl L 2 amino 6 oxopimelate C9H11NO6  (cytosol)

278. akg c+asp L c⇌glu L c+oaa c (ASPTA__cytop), EC 2.6.1.1
   akg c 2-Oxoglutarate + asp L c L-Aspartate ⇌ glu L c L-Glutamate + oaa c Oxaloacetate  (cytosol)
   Genes: NP_215795 or NP_216159 or NP_217059

279. glu L c+h c→4abut c+co2 c (GLUDC__cytop), EC 4.1.1.15
   h c H+ + glu L c L-Glutamate → 4abut c 4-Aminobutanoate + co2 c CO2 CO2  (cytosol)
   Genes: NP_214620

280. atp c+glu L c+trnaglu c→amp c+glutrna c+ppi c (GLUTRS__cytop), EC 6.1.1.17, 6.1.1.24
   trnaglu c TRNA (Glu) + glu L c L-Glutamate + atp c ATP C10H12N5O13P3 → amp c AMP C10H12N5O7P + ppi c Diphosphate + glutrna c L-Glutamyl-tRNA(Glu)  (cytosol)
   Genes: NP_216545

281. 0.086alatrna c+0.041argtrna c+0.059asntrna c+0.031asptrna c+0.306atp c+0.034cystrna c+0.064glntrna c+0.036glutrna c+0.092glytrna c+2.0gtp c+2.306h2o c+0.015histrna c+0.061iletrna c+0.087leutrna c+0.072lystrna c+0.025mettrna c+0.038phetrna c+0.035protrna c+0.051sertrna c+0.056thrtrna c+0.017trptrna c+0.027tyrtrna c+0.072valtrna c⇌0.306adp c+2.0gdp c+2.306h c+2.306pi c+0.086trnaala c+0.041trnaarg c+0.059trnaasn c+0.031trnaasp c+0.034trnacys c+0.064trnagln c+0.036trnaglu c+0.092trnagly c+0.015trnahis c+0.061trnaile c+0.087trnaleu c+0.072trnalys c+0.025trnamet c+0.038trnaphe c+0.035trnapro c+0.051trnaser c+0.056trnathr c+0.017trnatrp c+0.027trnatyr c+0.072trnaval c+0.001PROT LLA c (PROTS_LLA__cytop)
   0.034 cystrna c L-Cysteinyl-tRNA(Cys) + 0.072 valtrna c L-Valyl-tRNA(Val) + 0.031 asptrna c L-Aspartyl-tRNA(Asp) + 0.041 argtrna c L-Arginyl-tRNA(Arg) + 0.038 phetrna c L-Phenylalanyl-tRNA(Phe) + 0.092 glytrna c Glycyl-tRNA(Gly) + 0.064 glntrna c L-Glutaminyl-tRNA(Gln) + 2.306 h2o c H2O H2O + 0.036 glutrna c L-Glutamyl-tRNA(Glu) + 0.059 asntrna c L-Asparaginyl-tRNA(Asn) + 0.035 protrna c L-Prolyl-tRNA(Pro) + 0.086 alatrna c L-Alanyl-tRNA(Ala) + 0.087 leutrna c L-Leucyl-tRNA(Leu) + 0.061 iletrna c L-Isoleucyl-tRNA(Ile) + 0.051 sertrna c L-Seryl-tRNA(Ser) + 0.027 tyrtrna c L-Tyrosyl-tRNA(Tyr) + 0.056 thrtrna c L-Threonyl-tRNA(Thr) + 0.072 lystrna c L-Lysine-tRNA (Lys) + 0.025 mettrna c L-Methionyl-tRNA (Met) + 0.017 trptrna c L-Tryptophanyl-tRNA(Trp) + 0.306 atp c ATP C10H12N5O13P3 + 2 gtp c GTP C10H12N5O14P3 + 0.015 histrna c L-Histidyl-tRNA(His) → 0.041 trnaarg c TRNA(Arg) + 0.306 adp c ADP C10H12N5O10P2 + 0.059 trnaasn c TRNA Asn C10H17O10PR2 + 0.038 trnaphe c TRNA(Phe) + 0.015 trnahis c TRNA(His) + 0.061 trnaile c TRNA(Ile) + 0.092 trnagly c TRNA(Gly) + 0.034 trnacys c TRNA(Cys) + 0.001 PROT LLA c Protein for biomass Lactis specific v1 + 0.025 trnamet c TRNA(Met) + 2.306 pi c Phosphate + 0.036 trnaglu c TRNA (Glu) + 0.027 trnatyr c TRNA(Tyr) + 2.306 h c H+ + 0.072 trnaval c TRNA(Val) + 0.072 trnalys c TRNA(Lys) + 0.086 trnaala c TRNA(Ala) + 0.031 trnaasp c TRNA(Asp) + 0.087 trnaleu c TRNA(Leu) + 0.056 trnathr c TRNA(Thr) + 0.017 trnatrp c TRNA(Trp) + 0.035 trnapro c TRNA(Pro) + 2 gdp c GDP C10H12N5O11P2 + 0.051 trnaser c TRNA(Ser) + 0.064 trnagln c TRNA(Gln)  (cytosol) Closed in the default model.

282. h c+sbzcoa c→14dhncoa c+h2o c (DHNCOAS__cytop)
   sbzcoa c O-Succinylbenzoyl-CoA + h c H+ → h2o c H2O H2O + 14dhncoa c 1,4-dihydroxy-2-napthoyl-CoA  (cytosol)
   Genes: NP_214607 or YP_177941 or NP_216115

283. glu5p c+h c+nadph c→glu5sa c+nadp c+pi c (G5SD__cytop), EC 1.2.1.41
   glu5p c L-Glutamate 5-phosphate + h c H+ + nadph c Nicotinamide adenine dinucleotide phosphate - reduced → pi c Phosphate + nadp c Nicotinamide adenine dinucleotide phosphate + glu5sa c L-Glutamate 5-semialdehyde  (cytosol)
   Genes: NP_217127

284. glu5sa c→1pyr5c c+h c+h2o c (G5SADs__cytop)
   glu5sa c L-Glutamate 5-semialdehyde → h c H+ + 1pyr5c c 1-Pyrroline-5-carboxylate + h2o c H2O H2O  (cytosol)

285. 1pyr5c c+2.0h c+nadph c→nadp c+pro L c (P5CR__cytop), EC 1.5.1.2
   2 h c H+ + nadph c Nicotinamide adenine dinucleotide phosphate - reduced + 1pyr5c c 1-Pyrroline-5-carboxylate → pro L c L-Proline + nadp c Nicotinamide adenine dinucleotide phosphate  (cytosol)
   Genes: NP_216128

286. atp c+pro L c+trnapro c→amp c+ppi c+protrna c (PROTRS__cytop), EC 6.1.1.15
   trnapro c TRNA(Pro) + pro L c L-Proline + atp c ATP C10H12N5O13P3 → amp c AMP C10H12N5O7P + protrna c L-Prolyl-tRNA(Pro) + ppi c Diphosphate  (cytosol)
   Genes: NP_216909

287. 0.087alatrna c+0.042argtrna c+0.047asntrna c+0.047asptrna c+0.306atp c+0.049cystrna c+0.055glntrna c+0.055glutrna c+0.01glytrna c+2.0gtp c+2.306h2o c+0.018histrna c+0.058iletrna c+0.088leutrna c+0.056lystrna c+0.02mettrna c+0.04phetrna c+0.043protrna c+0.059sertrna c+0.066thrtrna c+0.008trptrna c+0.03tyrtrna c+0.073valtrna c⇌0.306adp c+2.0gdp c+2.306h c+2.306pi c+0.087trnaala c+0.042trnaarg c+0.047trnaasn c+0.047trnaasp c+0.049trnacys c+0.055trnagln c+0.055trnaglu c+0.01trnagly c+0.018trnahis c+0.058trnaile c+0.088trnaleu c+0.056trnalys c+0.02trnamet c+0.04trnaphe c+0.043trnapro c+0.059trnaser c+0.066trnathr c+0.008trnatrp c+0.03trnatyr c+0.073trnaval c+0.001PROT LLA c (PROTS_LLA_v2__cytop)
   0.049 cystrna c L-Cysteinyl-tRNA(Cys) + 0.073 valtrna c L-Valyl-tRNA(Val) + 0.047 asptrna c L-Aspartyl-tRNA(Asp) + 0.042 argtrna c L-Arginyl-tRNA(Arg) + 0.04 phetrna c L-Phenylalanyl-tRNA(Phe) + 0.01 glytrna c Glycyl-tRNA(Gly) + 0.055 glntrna c L-Glutaminyl-tRNA(Gln) + 2.306 h2o c H2O H2O + 0.055 glutrna c L-Glutamyl-tRNA(Glu) + 0.047 asntrna c L-Asparaginyl-tRNA(Asn) + 0.043 protrna c L-Prolyl-tRNA(Pro) + 0.087 alatrna c L-Alanyl-tRNA(Ala) + 0.088 leutrna c L-Leucyl-tRNA(Leu) + 0.058 iletrna c L-Isoleucyl-tRNA(Ile) + 0.059 sertrna c L-Seryl-tRNA(Ser) + 0.03 tyrtrna c L-Tyrosyl-tRNA(Tyr) + 0.066 thrtrna c L-Threonyl-tRNA(Thr) + 0.056 lystrna c L-Lysine-tRNA (Lys) + 0.02 mettrna c L-Methionyl-tRNA (Met) + 0.008 trptrna c L-Tryptophanyl-tRNA(Trp) + 0.306 atp c ATP C10H12N5O13P3 + 2 gtp c GTP C10H12N5O14P3 + 0.018 histrna c L-Histidyl-tRNA(His) → 0.042 trnaarg c TRNA(Arg) + 0.306 adp c ADP C10H12N5O10P2 + 0.047 trnaasn c TRNA Asn C10H17O10PR2 + 0.04 trnaphe c TRNA(Phe) + 0.018 trnahis c TRNA(His) + 0.058 trnaile c TRNA(Ile) + 0.01 trnagly c TRNA(Gly) + 0.049 trnacys c TRNA(Cys) + 0.001 PROT LLA c Protein for biomass Lactis specific v1 + 0.02 trnamet c TRNA(Met) + 2.306 pi c Phosphate + 0.055 trnaglu c TRNA (Glu) + 0.03 trnatyr c TRNA(Tyr) + 2.306 h c H+ + 0.073 trnaval c TRNA(Val) + 0.056 trnalys c TRNA(Lys) + 0.087 trnaala c TRNA(Ala) + 0.047 trnaasp c TRNA(Asp) + 0.088 trnaleu c TRNA(Leu) + 0.066 trnathr c TRNA(Thr) + 0.008 trnatrp c TRNA(Trp) + 0.043 trnapro c TRNA(Pro) + 2 gdp c GDP C10H12N5O11P2 + 0.059 trnaser c TRNA(Ser) + 0.055 trnagln c TRNA(Gln)  (cytosol) Closed in the default model.

288. 2.0h c+mptamp c+tungs c→amp c+cu2 c+h2o c+wco c (WCOS__cytop)
   mptamp c Adenylated molybdopterin + 2 h c H+ + tungs c Tungstate → amp c AMP C10H12N5O7P + cu2 c Copper + wco c Tungsten binding cofactor + h2o c H2O H2O  (cytosol)
   Genes: NP_218166 or NP_215993

289. mptamp c+wco c→amp c+bwco c+cu2 c (BWCOS__cytop)
   mptamp c Adenylated molybdopterin + wco c Tungsten binding cofactor → amp c AMP C10H12N5O7P + cu2 c Copper + bwco c Tungsten bispterin cofactor  (cytosol)
   Genes: NP_218166 or NP_215993

290. h c+malacp c+tdeacp c→co2 c+3oxhdacp c+acp c (MCMAT7__cytop)
   h c H+ + malacp_c_Malonyl acyl carrier protein + tdeacp c Tetradecanoyl acyl carrier protein → 3oxhdacp c 3 Oxohexadecanoyl acp + co2 c CO2 CO2 + acp c Acyl carrier Protein  (cytosol)
   Genes: NP_216382 or NP_216329

291. h c+nadph c+3oxhdacp c→nadp c+3hpaacp c (HHDR7__cytop)
   h c H+ + nadph c Nicotinamide adenine dinucleotide phosphate - reduced + 3oxhdacp c 3 Oxohexadecanoyl acp → nadp c Nicotinamide adenine dinucleotide phosphate + 3hpaacp c 3R 3 Hydroxypalmitoyl acyl carrier protein  (cytosol)
   Genes: NP_218265 or NP_216660 or NP_217226 or NP_215679 or NP_215599 or NP_216808 or NP_218440 or NP_215455

292. h c+nadph c+t3c7mrseACP c→nadp c+tdeACP c (EAR141y__cytop), EC 1.3.1.10
   h c H+ + nadph c Nicotinamide adenine dinucleotide phosphate - reduced + t3c7mrseACP c Trans-3-cis-7-myristoleoyl-[acyl-carrier protein] → nadp c Nicotinamide adenine dinucleotide phosphate + tdeACP c Cis-tetradec-7-enoyl-[acyl-carrier protein] (n-C14:1)  (cytosol)
   Genes: YP_177674

293. h c+malACP c+tdeACP c→3ocpalm9eACP c+ACP c+co2 c (3OAS161__cytop), EC 2.3.1.41
   h c H+ + malACP c Malonyl-[acyl-carrier protein] + tdeACP c Cis-tetradec-7-enoyl-[acyl-carrier protein] (n-C14:1) → 3ocpalm9eACP c 3-oxo-cis-palm-9-eoyl-[acyl-carrier protein] + co2 c CO2 CO2 + ACP c Acyl carrier protein  (cytosol)
   Genes: NP_216382

294. 3ocpalm9eACP c+h c+nadph c→3hcpalm9eACP c+nadp c (3OAR161__cytop), EC 1.1.1.100
   h c H+ + nadph c Nicotinamide adenine dinucleotide phosphate - reduced + 3ocpalm9eACP c 3-oxo-cis-palm-9-eoyl-[acyl-carrier protein] → 3hcpalm9eACP c (R)-3-hydroxy-cis-palm-9-eoyl-[acyl-carrier protein] + nadp c Nicotinamide adenine dinucleotide phosphate  (cytosol)
   Genes: NP_218265 or YP_177938 or NP_216962 or NP_216660 or NP_217226 or NP_215662 or NP_216808 or NP_218440 or NP_215955 or NP_218041

295. h c+nadph c+trdox c→nadp c+trdrd c (TRDR__cytop), EC 1.6.4.5, 1.8.1.9
   h c H+ + nadph c Nicotinamide adenine dinucleotide phosphate - reduced + trdox c Oxidized thioredoxin → nadp c Nicotinamide adenine dinucleotide phosphate + trdrd c Reduced thioredoxin  (cytosol)
   Genes: NP_216283

296. gdp c+trdrd c→dgdp c+h2o c+trdox c (RNDR2__cytop), EC 1.17.4.1
   gdp c GDP C10H12N5O11P2 + trdrd c Reduced thioredoxin → trdox c Oxidized thioredoxin + dgdp c DGDP C10H12N5O10P2 + h2o c H2O H2O  (cytosol)
   Genes: NP_217503 and NP_217342 and YP_177807

297. atp c+dgmp c⇌adp c+dgdp c (DGK1__cytop), EC 2.7.4.8, 2.7.4.12, 2.7.4.13
   dgmp c DGMP C10H12N5O7P + atp c ATP C10H12N5O13P3 ⇌ adp c ADP C10H12N5O10P2 + dgdp c DGDP C10H12N5O10P2  (cytosol)
   Genes: YP_009030038

298. atp c+dgdp c⇌adp c+dgtp c (NDPK5__cytop), EC 2.7.4.6
   dgdp c DGDP C10H12N5O10P2 + atp c ATP C10H12N5O13P3 ⇌ adp c ADP C10H12N5O10P2 + dgtp c DGTP C10H12N5O13P3  (cytosol)
   Genes: NP_215477

299. adp c+trdrd c→dadp c+h2o c+trdox c (RNDR1__cytop), EC 1.17.4.1
   adp c ADP C10H12N5O10P2 + trdrd c Reduced thioredoxin → trdox c Oxidized thioredoxin + dadp c DADP C10H12N5O9P2 + h2o c H2O H2O  (cytosol)
   Genes: NP_217503 and NP_217342 and YP_177807

300. datp c+gmp c⇌dadp c+gdp c (GK2__cytop), EC 2.7.4.8
   gmp c GMP C10H12N5O8P + datp c DATP C10H12N5O12P3 ⇌ gdp c GDP C10H12N5O11P2 + dadp c DADP C10H12N5O9P2  (cytosol)
   Genes: YP_009030038

301. atp c+dadp c⇌adp c+datp c (NDPK8__cytop), EC 2.7.4.6
   dadp c DADP C10H12N5O9P2 + atp c ATP C10H12N5O13P3 ⇌ adp c ADP C10H12N5O10P2 + datp c DATP C10H12N5O12P3  (cytosol)
   Genes: NP_215477

302. trdrd c+udp c→dudp c+h2o c+trdox c (RNDR4__cytop), EC 1.17.4.1
   udp c UDP C9H11N2O12P2 + trdrd c Reduced thioredoxin → dudp c DUDP C9H11N2O11P2 + trdox c Oxidized thioredoxin + h2o c H2O H2O  (cytosol)
   Genes: NP_217503 and NP_217342 and YP_177807

303. atp c+dudp c⇌adp c+dutp c (NDPK6__cytop), EC 2.7.4.6
   dudp c DUDP C9H11N2O11P2 + atp c ATP C10H12N5O13P3 ⇌ adp c ADP C10H12N5O10P2 + dutp c DUTP C9H11N2O14P3  (cytosol)
   Genes: NP_215477

304. atp c+dump c⇌adp c+dudp c (URIDK2r__cytop), EC 2.7.4.4, 2.7.4.9, 2.7.4.13
   dump c DUMP C9H11N2O8P + atp c ATP C10H12N5O13P3 ⇌ adp c ADP C10H12N5O10P2 + dudp c DUDP C9H11N2O11P2  (cytosol)
   Genes: NP_218386

305. cdp c+trdrd c→dcdp c+h2o c+trdox c (RNDR3__cytop), EC 1.17.4.1
   cdp c CDP C9H12N3O11P2 + trdrd c Reduced thioredoxin → dcdp c DCDP C9H12N3O10P2 + trdox c Oxidized thioredoxin + h2o c H2O H2O  (cytosol)
   Genes: NP_217503 and NP_217342 and YP_177807

306. atp c+dcmp c⇌adp c+dcdp c (CYTK2__cytop), EC 2.7.4.25, 2.7.4.14, 2.7.4.13
   dcmp c DCMP C9H12N3O7P + atp c ATP C10H12N5O13P3 ⇌ adp c ADP C10H12N5O10P2 + dcdp c DCDP C9H12N3O10P2  (cytosol)
   Genes: NP_216537

307. atp c+dcdp c⇌adp c+dctp c (NDPK7__cytop), EC 2.7.4.6
   dcdp c DCDP C9H12N3O10P2 + atp c ATP C10H12N5O13P3 ⇌ adp c ADP C10H12N5O10P2 + dctp c DCTP C9H12N3O13P3  (cytosol)
   Genes: NP_215477

308. dctp c+h c+h2o c→dutp c+nh4 c (DCTPD__cytop), EC 3.5.4.13
   h c H+ + dctp c DCTP C9H12N3O13P3 + h2o c H2O H2O → dutp c DUTP C9H11N2O14P3 + nh4 c Ammonium  (cytosol)
   Genes: NP_216355

309. 2dhguln c+h c+nadh c→glcn c+nad c (2DGULRGx__cytop)
   h c H+ + nadh c Nicotinamide adenine dinucleotide - reduced + 2dhguln c 2-Dehydro-L-gulonate → glcn c D-Gluconate + nad c Nicotinamide adenine dinucleotide  (cytosol)
   Genes: NP_216922

310. betald c+h2o c+nad c→glyb c+2.0h c+nadh c (BETALDHx__cytop), EC 1.2.1.8
   nad c Nicotinamide adenine dinucleotide + betald c Betaine aldehyde + h2o c H2O H2O → 2 h c H+ + nadh c Nicotinamide adenine dinucleotide - reduced + glyb c Glycine betaine  (cytosol)
   Genes: NP_217224 or NP_217947 or YP_177979 or NP_217554 or NP_218275 or NP_217896 or YP_177667 or NP_216897 or NP_216437

311. h c+nadh c+2tdeacp c→nad c+decacp c (DEMAT4__cytop)
   h c H+ + nadh c Nicotinamide adenine dinucleotide - reduced + 2tdeacp c Trans Dec 2 enoyl acyl carrier protein → nad c Nicotinamide adenine dinucleotide + decacp c Decanoyl acyl carrier protein  (cytosol)
   Genes: YP_177674

312. h c+decacp c+malacp c→co2 c+3oxddacp c+acp c (MCMAT5__cytop)
   h c H+ + malacp_c_Malonyl acyl carrier protein + decacp c Decanoyl acyl carrier protein → co2 c CO2 CO2 + 3oxddacp c 3 Oxododecanoyl acyl carrier protein + acp c Acyl carrier Protein  (cytosol)
   Genes: NP_216382 or NP_216329

313. nad c+actn R c→h c+nadh c+diact c (ACTD__cytop), EC 1.1.1.303
   actn R c R Acetoin C4H8O2 + nad c Nicotinamide adenine dinucleotide → diact_c_Diacetyl C4H6O2 + h c H+ + nadh c Nicotinamide adenine dinucleotide - reduced  (cytosol)
   Genes: NP_218265 or YP_177938 or NP_216962 or NP_216660 or NP_217226 or NP_215662 or NP_218041

314. atp c+g1p c+h c→adpglc c+ppi c (GLGC__cytop), EC 2.7.7.27
   h c H+ + g1p c D-Glucose 1-phosphate + atp c ATP C10H12N5O13P3 → ppi c Diphosphate + adpglc c ADPglucose C16H23N5O15P2  (cytosol)
   Genes: NP_217316

315. e4p c+h2o c+nad c⇌4per c+2.0h c+nadh c (E4PD__cytop), EC 1.2.1.72
   nad c Nicotinamide adenine dinucleotide + h2o c H2O H2O + e4p c D-Erythrose 4-phosphate ⇌ 2 h c H+ + nadh c Nicotinamide adenine dinucleotide - reduced + 4per c 4-Phospho-D-erythronate  (cytosol)
   Genes: NP_214950

316. h c+nadh c+2tocdacp c→nad c+ocdacp c (OCDMAT8__cytop)
   h c H+ + nadh c Nicotinamide adenine dinucleotide - reduced + 2tocdacp c Trans Octadec 2 enoyl acyl carrier protein → nad c Nicotinamide adenine dinucleotide + ocdacp c Octadecanoyl acyl carrier protein  (cytosol)
   Genes: YP_177674

317. 4abutn c+h2o c+nad c→4abut c+2.0h c+nadh c (ABUTD__cytop), EC 1.2.1.3, 1.2.1.19
   nad c Nicotinamide adenine dinucleotide + 4abutn c 4-Aminobutanal + h2o c H2O H2O → 4abut c 4-Aminobutanoate + 2 h c H+ + nadh c Nicotinamide adenine dinucleotide - reduced  (cytosol)
   Genes: NP_217224 or NP_217947 or YP_177979 or NP_217554 or NP_218275 or NP_217896 or NP_216897 or NP_216437

318. eig3p c+h c→h2o c+imacp c (IGPDH_1__cytop), EC 4.2.1.19
   h c H+ + eig3p c D-erythro-1-(Imidazol-4-yl)glycerol 3-phosphate → imacp c 3-(Imidazol-4-yl)-2-oxopropyl phosphate + h2o c H2O H2O  (cytosol)
   Genes: NP_214596

319. glu L c+imacp c→akg c+hisp c (HSTPT__cytop), EC 2.6.1.9
   glu L c L-Glutamate + imacp c 3-(Imidazol-4-yl)-2-oxopropyl phosphate → akg c 2-Oxoglutarate + hisp c L-Histidinol phosphate  (cytosol)
   Genes: NP_217712

320. akg c+ptrc c→4abutn c+glu L c (PTRCTA__cytop), EC 2.6.1.29, 2.6.1.82
   akg c 2-Oxoglutarate + ptrc c Putrescine → glu L c L-Glutamate + 4abutn c 4-Aminobutanal  (cytosol)
   Genes: NP_216600 or NP_218088

321. akg c+val L c⇌3mob c+glu L c (VALTA__cytop), EC 2.6.1.6, 2.6.1.42
   akg c 2-Oxoglutarate + val L c L-Valine ⇌ 3mob c 3-Methyl-2-oxobutanoate + glu L c L-Glutamate  (cytosol)
   Genes: NP_215451

322. akg c+phe L c⇌glu L c+phpyr c (PHETA1_copy1__cytop), EC 2.6.1.57, 2.6.1.5, 2.6.1.1, 2.6.1.9
   akg c 2-Oxoglutarate + phe L c L-Phenylalanine ⇌ phpyr c Phenylpyruvate + glu L c L-Glutamate  (cytosol)
   Genes: NP_215795 or NP_216159 or NP_217059

323. akg c+4hglu c⇌glu L c+4h2oxg c (ASPTA2__cytop)
   akg c 2-Oxoglutarate + 4hglu c 4-Hydroxy-L-glutamate ⇌ glu L c L-Glutamate + 4h2oxg c D 4 Hydroxy 2 oxoglutarate  (cytosol)
   Genes: NP_215795 or NP_216159 or NP_217059

324. atp c+dhpt c+glu L c→adp c+dhf c+h c+pi c (DHFS__cytop), EC 6.3.2.17, 6.3.2.12
   dhpt c Dihydropteroate + glu L c L-Glutamate + atp c ATP C10H12N5O13P3 → pi c Phosphate + adp c ADP C10H12N5O10P2 + h c H+ + dhf c 7,8-Dihydrofolate  (cytosol)
   Genes: YP_177689

325. but2eACP c+h c+nadh c→butACP c+nad c (EAR40x__cytop)
   h c H+ + nadh c Nicotinamide adenine dinucleotide - reduced + but2eACP c But-2-enoyl-[acyl-carrier protein] → nad c Nicotinamide adenine dinucleotide + butACP c Butyryl-ACP (n-C4:0ACP)  (cytosol)
   Genes: YP_177674

326. h2o c+2.0nad c+uacmam c→3.0h c+2.0nadh c+uacmamu c (UACMAMO__cytop), EC 1.1.1.336
   uacmam c UDP-N-acetyl-D-mannosamine + 2 nad c Nicotinamide adenine dinucleotide + h2o c H2O H2O → 3 h c H+ + 2 nadh c Nicotinamide adenine dinucleotide - reduced + uacmamu c UDP-N-acetyl-D-mannosaminouronate  (cytosol)
   Genes: NP_216102

327. h c+hdeacp c+malacp c→co2 c+3oxocdacp c+acp c (MCMAT8__cytop)
   h c H+ + hdeacp c Hexadecanoyl acyl carrier protein + malacp_c_Malonyl acyl carrier protein → co2 c CO2 CO2 + 3oxocdacp c 3 Oxooctadecanoyl acp + acp c Acyl carrier Protein  (cytosol)
   Genes: NP_216382 or NP_216329

328. h c+nadh c+t3c9palmeACP c→hdeACP c+nad c (EAR161x__cytop), EC 1.3.1.9
   h c H+ + nadh c Nicotinamide adenine dinucleotide - reduced + t3c9palmeACP c Trans-3-cis-9-palmitoleoyl-[acyl-carrier protein] → hdeACP c Cis-hexadec-9-enoyl-[acyl-carrier protein] (n-C16:1) + nad c Nicotinamide adenine dinucleotide  (cytosol)
   Genes: YP_177674

329. 4fe4s c+2.0amet c+h c+nad c+octapb c→2fe2s c+2.0dad 5 c+2.0fe2 c+lipopb c+2.0met L c+nadh c (LIPOS__cytop)
   4fe4s c [4Fe-4S] iron-sulfur cluster + h c H+ + nad c Nicotinamide adenine dinucleotide + 2 amet c S-Adenosyl-L-methionine + octapb c Octanoate (protein bound) → 2fe2s c [2Fe-2S] iron-sulfur cluster + nadh c Nicotinamide adenine dinucleotide - reduced + 2 met L c L-Methionine + 2 fe2 c Fe2+ mitochondria + 2 dad 5 c 5'-Deoxyadenosine + lipopb c Lipoate (protein bound)  (cytosol)
   Genes: NP_216209

330. 2fe2s c+amet c+dtbt c→2fe1s c+btn c+dad 5 c+h c+met L c (BTS5__cytop)
   2fe2s c [2Fe-2S] iron-sulfur cluster + dtbt c Dethiobiotin + amet c S-Adenosyl-L-methionine → h c H+ + btn c Biotin + met L c L-Methionine + 2fe1s c [2Fe-1S] desulfurated iron-sulfur cluster + dad 5 c 5'-Deoxyadenosine  (cytosol)
   Genes: YP_177692

331. 2.0h c+2.0o2s c⇌h2o2 c+o2 c (SPODM__cytop), EC 1.15.1.1
   2 h c H+ + 2 o2s c Superoxide anion → h2o2 c Hydrogen peroxide + o2 c O2 O2  (cytosol)
   Genes: NP_215485 Closed in the default model.

332. h c+nadh c+2thdeacp c→nad c+hdeacp c (HDMAT7__cytop)
   h c H+ + nadh c Nicotinamide adenine dinucleotide - reduced + 2thdeacp c Trans Hexadec 2 enoyl acyl carrier protein → nad c Nicotinamide adenine dinucleotide + hdeacp c Hexadecanoyl acyl carrier protein  (cytosol)
   Genes: YP_177674

333. 3c2hmp c+nad c→3c4mop c+h c+nadh c (IPMD__cytop), EC 1.1.1.85
   3c2hmp c 3-Carboxy-2-hydroxy-4-methylpentanoate + nad c Nicotinamide adenine dinucleotide → h c H+ + nadh c Nicotinamide adenine dinucleotide - reduced + 3c4mop c 3-Carboxy-4-methyl-2-oxopentanoate  (cytosol)
   Genes: NP_217139

334. h c+nadph c+ogmeACP c→hgmeACP c+nadp c (OGMEACPR__cytop)
   h c H+ + nadph c Nicotinamide adenine dinucleotide phosphate - reduced + ogmeACP c 3-Oxo-glutaryl-[acyl-carrier protein] methyl ester → nadp c Nicotinamide adenine dinucleotide phosphate + hgmeACP c 3-Hydroxyglutaryl-[acyl-carrier protein] methyl ester  (cytosol)
   Genes: NP_218265 or YP_177938 or NP_216962 or NP_216660 or NP_217226 or NP_215662 or NP_216808 or NP_218440 or NP_215955 or NP_218041

335. h c+malACP c+ocACP c→3odecACP c+ACP c+co2 c (3OAS100__cytop), EC 2.3.1.86
   ocACP c Octanoyl-ACP (n-C8:0ACP) + h c H+ + malACP c Malonyl-[acyl-carrier protein] → co2 c CO2 CO2 + ACP c Acyl carrier protein + 3odecACP c 3-Oxodecanoyl-[acyl-carrier protein]  (cytosol)
   Genes: NP_216382 or NP_216329

336. h c+nadph c+tmrs2eACP c→myrsACP c+nadp c (EAR140y__cytop), EC 2.3.1.86
   h c H+ + nadph c Nicotinamide adenine dinucleotide phosphate - reduced + tmrs2eACP c Trans-Tetradec-2-enoyl-[acyl-carrier protein] → nadp c Nicotinamide adenine dinucleotide phosphate + myrsACP c Myristoyl-ACP (n-C14:0ACP)  (cytosol)
   Genes: YP_177674

337. h c+malACP c+myrsACP c→3opalmACP c+ACP c+co2 c (3OAS160__cytop), EC 2.3.1.86
   h c H+ + malACP c Malonyl-[acyl-carrier protein] + myrsACP c Myristoyl-ACP (n-C14:0ACP) → co2 c CO2 CO2 + 3opalmACP c 3-Oxohexadecanoyl-[acyl-carrier protein] + ACP c Acyl carrier protein  (cytosol)
   Genes: NP_216382 or NP_216329

338. adn c+h c+h2o c→ins c+nh4 c (ADA__cytop), EC 3.5.4.4
   h c H+ + adn c Adenosine + h2o c H2O H2O → ins c Inosine + nh4 c Ammonium  (cytosol)
   Genes: NP_217308 or NP_215680

339. h c+nadh c+sucsal c⇌ghb c+nad c (GHBDHx__cytop), EC 1.1.1.61
   sucsal c Succinic semialdehyde + h c H+ + nadh c Nicotinamide adenine dinucleotide - reduced ⇌ ghb c Gamma-hydroxybutyrate + nad c Nicotinamide adenine dinucleotide  (cytosol)
   Genes: NP_217788

340. chol c+nad c→betald c+h c+nadh c (CHOLD__cytop), EC 1.1.1.1
   nad c Nicotinamide adenine dinucleotide + chol c Choline C5H14NO → h c H+ + nadh c Nicotinamide adenine dinucleotide - reduced + betald c Betaine aldehyde  (cytosol)
   Genes: NP_217028 or NP_218278

341. h c+nadph c+uaccg c→nadp c+uamr c (UAPGR__cytop), EC 1.3.1.98
   h c H+ + nadph c Nicotinamide adenine dinucleotide phosphate - reduced + uaccg c UDP-N-acetyl-3-O-(1-carboxyvinyl)-D-glucosamine → uamr c UDP-N-acetylmuramate + nadp c Nicotinamide adenine dinucleotide phosphate  (cytosol)
   Genes: NP_217350

342. ala L c+atp c+uamr c→adp c+h c+pi c+uama c (UAMAS__cytop), EC 6.3.2.8
   uamr c UDP-N-acetylmuramate + ala L c L-Alanine + atp c ATP C10H12N5O13P3 → pi c Phosphate + adp c ADP C10H12N5O10P2 + h c H+ + uama c UDP-N-acetylmuramoyl-L-alanine  (cytosol)
   Genes: NP_217155

343. gdpofuc c+h c+nadph c→gdpfuc c+nadp c (GOFUCR__cytop), EC 1.1.1.271
   gdpofuc c GDP-4-oxo-L-fucose + h c H+ + nadph c Nicotinamide adenine dinucleotide phosphate - reduced → nadp c Nicotinamide adenine dinucleotide phosphate + gdpfuc c GDP-L-fucose  (cytosol)
   Genes: YP_177870

344. h c+mal L c→co2 c+lac L c (MALLAC__cytop)
   h c H+ + mal L c L-Malate → co2 c CO2 CO2 + lac L c L-Lactate  (cytosol)
   Genes: NP_215816

345. lac L c+q8 c→pyr c+q8h2 c (L_LACD2__cytop), EC 1.1.2.3
   lac L c L-Lactate + q8 c Ubiquinone-8 → q8h2 c Ubiquinol-8 + pyr c Pyruvate  (cytosol)
   Genes: NP_215698 or NP_218231

346. atp c+hco3 c+pyr c→adp c+h c+oaa c+pi c (PC__cytop), EC 6.4.1.1
   pyr c Pyruvate + atp c ATP C10H12N5O13P3 + hco3 c Bicarbonate → pi c Phosphate + adp c ADP C10H12N5O10P2 + h c H+ + oaa c Oxaloacetate  (cytosol)
   Genes: NP_215332

347. h c+nadph c+t3c11vaceACP c→nadp c+octeACP c (EAR181y__cytop), EC 1.3.1.10
   h c H+ + nadph c Nicotinamide adenine dinucleotide phosphate - reduced + t3c11vaceACP c Trans-3-cis-11-vacceoyl-[acyl-carrier protein] → nadp c Nicotinamide adenine dinucleotide phosphate + octeACP c Cis-octadec-11-enoyl-[acyl-carrier protein] (n-C18:1)  (cytosol)
   Genes: YP_177674

348. h c+nadh c+toctd2eACP c→nad c+ocdcaACP c (EAR180x__cytop), EC 1.3.1.9
   h c H+ + nadh c Nicotinamide adenine dinucleotide - reduced + toctd2eACP c Trans-octadec-2-enoyl-[acyl-carrier protein] → nad c Nicotinamide adenine dinucleotide + ocdcaACP c Octadecanoyl-ACP (n-C18:0ACP)  (cytosol)
   Genes: YP_177674

349. 2omph c+2.0atp c+3.0h2o c+nad c→2ombzl c+2.0adp c+3.0h c+nadh c+2.0pi c (OMPHHX3__cytop)
   2omph c 2-Octaprenyl-6-methoxyphenol + nad c Nicotinamide adenine dinucleotide + 2 atp c ATP C10H12N5O13P3 + 3 h2o c H2O H2O → 2 pi c Phosphate + 2 adp c ADP C10H12N5O10P2 + 2ombzl c 2-Octaprenyl-6-methoxy-1,4-benzoquinol + 3 h c H+ + nadh c Nicotinamide adenine dinucleotide - reduced  (cytosol)

350. 2ombzl c+amet c→2ommbl c+ahcys c+h c (OMBZLM__cytop), EC 2.1.1.201
   2ombzl c 2-Octaprenyl-6-methoxy-1,4-benzoquinol + amet c S-Adenosyl-L-methionine → ahcys c S-Adenosyl-L-homocysteine + h c H+ + 2ommbl c 2-Octaprenyl-3-methyl-6-methoxy- 1,4-benzoquinol  (cytosol)
   Genes: NP_216920

351. accoa c+h c+malacp c→co2 c+coa c+aaacp c (kaasIII__cytop)
   accoa c Acetyl-CoA + h c H+ + malacp_c_Malonyl acyl carrier protein → aaacp c Acetoacetyl acyl carrier protein + co2 c CO2 CO2 + coa c Coenzyme A  (cytosol)

352. h c+nadph c+aaacp c→nadp c+3hbacp c (HBUR1__cytop)
   h c H+ + nadph c Nicotinamide adenine dinucleotide phosphate - reduced + aaacp c Acetoacetyl acyl carrier protein → nadp c Nicotinamide adenine dinucleotide phosphate + 3hbacp c 3R 3 Hydroxybutanoyl acyl carrier protein  (cytosol)
   Genes: NP_218265 or NP_216660 or NP_217226 or NP_215679 or NP_215599 or NP_216808 or NP_218440 or NP_215455

353. atp c+coa c+glutar c→adp c+pi c+glutcoa c (GLCOAS__cytop), EC 6.2.1.6
   glutar c Glutarate + atp c ATP C10H12N5O13P3 + coa c Coenzyme A → pi c Phosphate + adp c ADP C10H12N5O10P2 + glutcoa c Glutaryl-CoA mitochondria  (cytosol)
   Genes: NP_218417

354. atp c+coa c+ppa c→adp c+pi c+ppcoa c (ACCOAL__cytop), EC 6.2.1.13
   ppa c Propionate (n-C3:0) + atp c ATP C10H12N5O13P3 + coa c Coenzyme A → pi c Phosphate + adp c ADP C10H12N5O10P2 + ppcoa c Propanoyl-CoA  (cytosol)
   Genes: NP_214592

355. coa c+nad c+pyr c→accoa c+co2 c+nadh c (PDH__cytop), EC 1.2.4.1, 1.2.1.51, 1.8.1.4, 2.3.1.12
   nad c Nicotinamide adenine dinucleotide + pyr c Pyruvate + coa c Coenzyme A → accoa c Acetyl-CoA + nadh c Nicotinamide adenine dinucleotide - reduced + co2 c CO2 CO2  (cytosol)
   Genes: NP_214563 and NP_216830 and YP_177987 and NP_216022 and NP_215383 and NP_216337

356. accoa c+hxcoa c⇌3oocoa c+coa c (ACACT3r__cytop), EC 2.3.1.9
   accoa c Acetyl-CoA + hxcoa c Hexanoyl-CoA (n-C6:0CoA) ⇌ 3oocoa c 3-Oxooctanoyl-CoA + coa c Coenzyme A  (cytosol)
   Genes: NP_215200 or NP_216736 or NP_218141 or YP_177985 or NP_214930 or NP_215087

357. atp c+coa c+ctbt c→adp c+ctbtcoa c+pi c (CTBTCAL2__cytop)
   ctbt c Crotonobetaine + atp c ATP C10H12N5O13P3 + coa c Coenzyme A → ctbtcoa c Crotonobetainyl-CoA + pi c Phosphate + adp c ADP C10H12N5O10P2  (cytosol)
   Genes: NP_214546 or NP_215958 or NP_216312 or NP_216373 or NP_216580 or NP_216662 or NP_218150

358. atp c+coa c+sucbz c→amp c+ppi c+sbzcoa c (SUCBZL__cytop), EC 6.2.1.26
   sucbz c O-Succinylbenzoate + atp c ATP C10H12N5O13P3 + coa c Coenzyme A → amp c AMP C10H12N5O7P + sbzcoa c O-Succinylbenzoyl-CoA + ppi c Diphosphate  (cytosol)
   Genes: NP_216312 or NP_216580 or NP_215259 or NP_214637 or NP_218150

359. sbzcoa c→coa c+dhna c (NPHS__cytop), EC 4.1.3.36
   sbzcoa c O-Succinylbenzoyl-CoA → dhna c 1,4-Dihydroxy-2-naphthoate + coa c Coenzyme A  (cytosol)
   Genes: NP_214607 or YP_177941 or NP_216115

360. dhna c+h c+octdp c→2dmmql8 c+co2 c+ppi c (DHNAOT4__cytop), EC 2.5.1.74
   h c H+ + dhna c 1,4-Dihydroxy-2-naphthoate + octdp c All-trans-Octaprenyl diphosphate → co2 c CO2 CO2 + 2dmmql8 c 2-Demethylmenaquinol 8 + ppi c Diphosphate  (cytosol)
   Genes: NP_217154

361. accoa c+h c+malACP c→actACP c+co2 c+coa c (KAS15__cytop), EC 2.3.1.180
   accoa c Acetyl-CoA + h c H+ + malACP c Malonyl-[acyl-carrier protein] → actACP c Acetoacetyl-ACP + co2 c CO2 CO2 + coa c Coenzyme A  (cytosol)
   Genes: NP_214926

362. h c+nadh c+tddec2eACP c→ddcaACP c+nad c (EAR120x__cytop)
   h c H+ + nadh c Nicotinamide adenine dinucleotide - reduced + tddec2eACP c Trans-Dodec-2-enoyl-[acyl-carrier protein] → nad c Nicotinamide adenine dinucleotide + ddcaACP c Dodecanoyl-ACP (n-C12:0ACP)  (cytosol)
   Genes: YP_177674

363. nad c+3hmp c→h c+nadh c+2mop c (HIBD__cytop)
   3hmp c 3-Hydroxy-2-methylpropanoate + nad c Nicotinamide adenine dinucleotide → h c H+ + nadh c Nicotinamide adenine dinucleotide - reduced + 2mop c 2-Methyl-3-oxopropanoate  (cytosol)
   Genes: NP_217788

364. atp c+r5p c⇌amp c+h c+prpp c (PRPPS__cytop), EC 2.7.6.1
   r5p c Alpha-D-Ribose 5-phosphate + atp c ATP C10H12N5O13P3 ⇌ amp c AMP C10H12N5O7P + h c H+ + prpp c 5-Phospho-alpha-D-ribose 1-diphosphate  (cytosol)
   Genes: NP_214584

365. h c+nadph c+t3c5ddeceACP c→cddec5eACP c+nadp c (EAR121y__cytop), EC 1.3.1.10
   h c H+ + nadph c Nicotinamide adenine dinucleotide phosphate - reduced + t3c5ddeceACP c Trans-3-cis-5-dodecenoyl-[acyl-carrier protein] → nadp c Nicotinamide adenine dinucleotide phosphate + cddec5eACP c Cis-dodec-5-enoyl-[acyl-carrier protein] (n-C12:1)  (cytosol)
   Genes: YP_177674

366. h c+nadh c+2beacp c→nad c+butacp c (BTMAT1__cytop)
   h c H+ + nadh c Nicotinamide adenine dinucleotide - reduced + 2beacp c But 2 enoyl acyl carrier protein → nad c Nicotinamide adenine dinucleotide + butacp c Butyryl acyl carrier protein  (cytosol)
   Genes: YP_177674

367. h c+butacp c+malacp c→co2 c+3oxhacp c+acp c (MCMAT2__cytop)
   h c H+ + butacp c Butyryl acyl carrier protein + malacp_c_Malonyl acyl carrier protein → 3oxhacp c 3 Oxohexanoyl acyl carrier protein + co2 c CO2 CO2 + acp c Acyl carrier Protein  (cytosol)
   Genes: NP_216382 or NP_216329

368. h2o c+nad c→amp c+2.0h c+nmn c (NADDP__cytop), EC 3.6.1.9, 3.6.1.22
   nad c Nicotinamide adenine dinucleotide + h2o c H2O H2O → amp c AMP C10H12N5O7P + nmn c NMN C11H14N2O8P + 2 h c H+  (cytosol)
   Genes: NP_215631

369. asp L c+h c→ala B c+co2 c (ASP1DC__cytop), EC 4.1.1.15, 4.1.1.11
   h c H+ + asp L c L-Aspartate → ala B c Beta-Alanine + co2 c CO2 CO2  (cytosol)
   Genes: NP_216695

370. h c+nadph c+thex2eACP c→hexACP c+nadp c (EAR60y__cytop), EC 2.3.1.86
   h c H+ + nadph c Nicotinamide adenine dinucleotide phosphate - reduced + thex2eACP c Trans-Hex-2-enoyl-[acyl-carrier protein] → nadp c Nicotinamide adenine dinucleotide phosphate + hexACP c Hexanoyl-ACP (n-C6:0ACP)  (cytosol)
   Genes: YP_177674

371. h c+hexACP c+malACP c→3ooctACP c+ACP c+co2 c (3OAS80__cytop), EC 2.3.1.86
   h c H+ + malACP c Malonyl-[acyl-carrier protein] + hexACP c Hexanoyl-ACP (n-C6:0ACP) → co2 c CO2 CO2 + ACP c Acyl carrier protein + 3ooctACP c 3-Oxooctanoyl-[acyl-carrier protein]  (cytosol)
   Genes: NP_216382 or NP_216329

372. 3ocddec5eACP c+h c+nadph c→3hcddec5eACP c+nadp c (3OAR121__cytop), EC 1.1.1.100
   h c H+ + nadph c Nicotinamide adenine dinucleotide phosphate - reduced + 3ocddec5eACP c 3-oxo-cis-dodec-5-enoyl-[acyl-carrier protein] → nadp c Nicotinamide adenine dinucleotide phosphate + 3hcddec5eACP c (R)-3-hydroxy-cis-dodec-5-enoyl-[acyl-carrier protein]  (cytosol)
   Genes: NP_218265 or YP_177938 or NP_216962 or NP_216660 or NP_217226 or NP_215662 or NP_216808 or NP_218440 or NP_215955 or NP_218041

373. 26dap M c+h c→co2 c+lys L c (DAPDC__cytop), EC 4.1.1.20
   h c H+ + 26dap M c Meso-2,6-Diaminoheptanedioate → co2 c CO2 CO2 + lys L c L-Lysine  (cytosol)
   Genes: NP_218221

374. atp c+lys L c+trnalys c→amp c+lystrna c+ppi c (LYSTRS__cytop), EC 6.1.1.6
   trnalys c TRNA(Lys) + lys L c L-Lysine + atp c ATP C10H12N5O13P3 → amp c AMP C10H12N5O7P + ppi c Diphosphate + lystrna c L-Lysine-tRNA (Lys)  (cytosol)
   Genes: NP_214526

375. lystrna c+0.01pg LLA c→trnalys c+0.01lyspg LLA c (LPGS_LLA__cytop)
   lystrna c L-Lysine-tRNA (Lys) + 0.01 pg LLA c Phospatidylglycerol Lactis specific → trnalys c TRNA(Lys) + 0.01 lyspg LLA c 1 lysyl phosphatidyl glycerol lactis specific  (cytosol)

376. atp c+lys L c+uamag c→adp c+2.0h c+pi c+uAgl c (UAAGLS1_1__cytop)
   lys L c L-Lysine + atp c ATP C10H12N5O13P3 + uamag c UDP-N-acetylmuramoyl-L-alanyl-D-glutamate → pi c Phosphate + adp c ADP C10H12N5O10P2 + 2 h c H+ + uAgl c UDP-N-acetylmuramoyl-L-alanyl-D-glutamyl-L-lysine  (cytosol)
   Genes: NP_216993

377. akg c+gln L c+h c+nadph c→2.0glu L c+nadp c (GLUSy__cytop), EC 1.4.1.13
   akg c 2-Oxoglutarate + h c H+ + nadph c Nicotinamide adenine dinucleotide phosphate - reduced + gln L c L-Glutamine → 2 glu L c L-Glutamate + nadp c Nicotinamide adenine dinucleotide phosphate  (cytosol)
   Genes: NP_218344 and NP_214650

378. glu D c⇌glu L c (GLUR__cytop), EC 5.1.1.3
   glu D c D-Glutamate ⇌ glu L c L-Glutamate  (cytosol)
   Genes: NP_216286

379. akg c+leu L c⇌4mop c+glu L c (LEUTA__cytop), EC 2.6.1.6, 2.6.1.42, 2.6.1.67
   akg c 2-Oxoglutarate + leu L c L-Leucine ⇌ glu L c L-Glutamate + 4mop c 4-Methyl-2-oxopentanoate  (cytosol)
   Genes: NP_215451

380. 4mop c+trp L c⇌leu L c+indpyr c (aratry1__cytop)
   trp L c L-Tryptophan + 4mop c 4-Methyl-2-oxopentanoate ⇌ indpyr c Indolepyruvate C11H8NO3 + leu L c L-Leucine  (cytosol)
   Genes: NP_215795 or NP_216159 or NP_217059

381. phe L c+indpyr c⇌phpyr c+trp L c (araphe3__cytop)
   indpyr c Indolepyruvate C11H8NO3 + phe L c L-Phenylalanine ⇌ phpyr c Phenylpyruvate + trp L c L-Tryptophan  (cytosol)
   Genes: NP_215795 or NP_216159 or NP_217059

382. o2 c+phpyr c→h c+oxa c+bzal c (PHPYROX__cytop)
   phpyr c Phenylpyruvate + o2 c O2 O2 → oxa c Oxalate + h c H+ + bzal c Benzaldehyde  (cytosol)

383. btnso c+h c+nadph c→btn c+h2o c+nadp c (BSORy__cytop)
   h c H+ + nadph c Nicotinamide adenine dinucleotide phosphate - reduced + btnso c D-biotin d-sulfoxide → btn c Biotin + nadp c Nicotinamide adenine dinucleotide phosphate + h2o c H2O H2O  (cytosol)
   Genes: NP_215774

384. h c+hpyr c+nadh c→glyc R c+nad c (HPYRRx__cytop), EC 1.1.1.81, 1.1.1.29, 1.1.1.26
   h c H+ + nadh c Nicotinamide adenine dinucleotide - reduced + hpyr c Hydroxypyruvate → glyc R c (R)-Glycerate + nad c Nicotinamide adenine dinucleotide  (cytosol)
   Genes: NP_216922

385. 3.0h2o c+2.0nad c+dkmpp c→for c+4.0h c+2.0nadh c+pi c+2kmb c (DKMPPD3__cytop)
   dkmpp c 2,3-diketo-5-methylthio-1-phosphopentane + 2 nad c Nicotinamide adenine dinucleotide + 3 h2o c H2O H2O → pi c Phosphate + for c Formate + 4 h c H+ + 2 nadh c Nicotinamide adenine dinucleotide - reduced + 2kmb c 2-keto-4-methylthiobutyrate  (cytosol)

386. 25dkglcn c+h c+nadh c→5dglcn c+nad c (DKGLCNR2x__cytop)
   25dkglcn c 2,5-diketo-D-gluconate + h c H+ + nadh c Nicotinamide adenine dinucleotide - reduced → 5dglcn c 5-Dehydro-D-gluconate + nad c Nicotinamide adenine dinucleotide  (cytosol)
   Genes: NP_216922

387. air c+h2o c+nad c→4ampm c+2.0for c+3.0h c+nadh c (AMPMS2__cytop)
   nad c Nicotinamide adenine dinucleotide + air c 5-amino-1-(5-phospho-D-ribosyl)imidazole + h2o c H2O H2O → 2 for c Formate + 3 h c H+ + nadh c Nicotinamide adenine dinucleotide - reduced + 4ampm c 4-Amino-2-methyl-5-phosphomethylpyrimidine  (cytosol)
   Genes: NP_214519